One subsystem of Zea_mays_SEED_model (pascalschlaepferprivate/fba_model_tests), a genome-scale metabolic model of an organism or community that the file does not name: 24 reactions.
The model file names no subsystems; reactions are grouped by the subsystem or pathway that their identifiers have in BiGG, VMH, KEGG or MetaCyc, so a group may be only a fragment of its pathway.

1. Isopentenyl-diphosphate delta3-delta2-isomerase, EC 5.3.3.2
   Isopentenyldiphosphate <=> DMAPP  (mitochondria_0)
   Genes: unknown gene

2. Dimethylallyl-diphosphate:isopentenyl-diphosphate, EC 2.5.1.1
   Isopentenyldiphosphate + DMAPP => PPi + H+ + Geranyldiphosphate  (mitochondria_0)
   Genes: unknown gene

3. trans trans Farnesyl diphosphate isopentenyl diphosphate farnesyltranstransferase m0, EC 2.5.1.29
   Isopentenyldiphosphate + Farnesyldiphosphate => PPi + H+ + Geranylgeranyl diphosphate  (mitochondria_0)
   Genes: unknown gene

4. trans trans Farnesyl diphosphate isopentenyl diphosphate farnesyltranstransferase r0, EC 2.5.1.29
   Isopentenyldiphosphate + Farnesyldiphosphate => PPi + H+ + Geranylgeranyl diphosphate  (endoplasmic_Reticulum_0)
   Genes: unknown gene

5. Mevalonate NADP plus oxidoreductase CoA acylating, EC 1.1.1.34
   2 NADPH + 2 H+ + HMG-CoA => 2 NADP + CoA + Mevalonic acid  (cytosol_0)
   Genes: unknown gene

6. ATP:(R)-mevalonate 5-phosphotransferase, EC 2.7.1.36
   ATP + Mevalonic acid => ADP + H+ + 5-phosphomevalonate  (cytosol_0)
   Genes: unknown gene

7. ATP:(R)-5-phosphomevalonate phosphotransferase, EC 2.7.4.2
   ATP + H+ + 5-phosphomevalonate <=> ADP + 5-diphosphomevalonate  (cytosol_0)
   Genes: unknown gene

8. ATP R 5 diphosphomevalonate carboxy lyase adding ATP isopentenyl diphosphate forming, EC 4.1.1.33
   ATP + 5-diphosphomevalonate => ADP + Phosphate + CO2 + Isopentenyldiphosphate  (cytosol_0)
   Genes: unknown gene

9. Isopentenyl-diphosphate delta3-delta2-isomerase, EC 5.3.3.2
   Isopentenyldiphosphate <=> DMAPP  (cytosol_0)
   Genes: unknown gene

10. Dimethylallyl-diphosphate:isopentenyl-diphosphate, EC 2.5.1.1
   Isopentenyldiphosphate + DMAPP => PPi + H+ + Geranyldiphosphate  (cytosol_0)
   Genes: unknown gene

11. Geranyl-diphosphate:isopentenyl-diphosphate geranyltrans-transferase, EC 2.5.1.10
   Isopentenyldiphosphate + Geranyldiphosphate => PPi + H+ + Farnesyldiphosphate  (cytosol_0)
   Genes: unknown gene

12. Mevalonate NADP plus oxidoreductase CoA acylating r0, EC 1.1.1.34
   2 NADPH + 2 H+ + HMG-CoA => 2 NADP + CoA + Mevalonic acid  (endoplasmic_Reticulum_0)
   Genes: unknown gene

13. ATP:(R)-5-phosphomevalonate phosphotransferase, EC 2.7.4.2
   ATP + H+ + 5-phosphomevalonate <=> ADP + 5-diphosphomevalonate  (peroxisome_0)
   Genes: unknown gene

14. ATP R 5 diphosphomevalonate carboxy lyase adding ATP isopentenyl diphosphate forming x0, EC 4.1.1.33
   ATP + 5-diphosphomevalonate => ADP + Phosphate + CO2 + Isopentenyldiphosphate  (peroxisome_0)
   Genes: unknown gene

15. CTP: 2-C-Methyl-D-erythritol 4-phosphate cytidylyltransferase, EC 2.7.7.60
   CTP + 2-C-methyl-D-erythritol4-phosphate <=> PPi + 4--cytidine5-diphospho-2-C-methyl-D-erythritol  (stroma_0)
   Genes: unknown gene

16. ATP 4 Cytidine 5 diphospho 2 C methyl D erythritol 2 phosphotransferase d0, EC 2.7.1.148
   ATP + 4--cytidine5-diphospho-2-C-methyl-D-erythritol => ADP + H+ + 2-phospho-4--cytidine5-diphospho-2-C-methyl-D-erythritol  (stroma_0)
   Genes: unknown gene

17. 2 Phospho 4 cytidine 5 diphospho 2 C methyl D erythritol CMP lyase cyclizing d0, EC 4.6.1.12
   2-phospho-4--cytidine5-diphospho-2-C-methyl-D-erythritol => CMP + 2-C-methyl-D-erythritol2-4-cyclodiphosphate  (stroma_0)
   Genes: unknown gene

18. 1-Deoxy-D-xylulose-5-phosphate isomeroreductase, EC 1.1.1.267
   NADP + 2-C-methyl-D-erythritol4-phosphate <=> NADPH + H+ + 1-deoxy-D-xylulose5-phosphate  (stroma_0)
   Genes: unknown gene

19. isopentenyl-diphosphate:NAD(P)+ oxidoreductase, EC 1.17.1.2
   NADPH + H+ + 1-Hydroxy-2-methyl-2-butenyl 4-diphosphate => H2O + NADP + Isopentenyldiphosphate  (stroma_0)
   Genes: unknown gene

20. Isopentenyl-diphosphate delta3-delta2-isomerase, EC 5.3.3.2
   Isopentenyldiphosphate <=> DMAPP  (stroma_0)
   Genes: unknown gene

21. trans trans Farnesyl diphosphate isopentenyl diphosphate farnesyltranstransferase d0, EC 2.5.1.29
   Isopentenyldiphosphate + Farnesyldiphosphate => PPi + H+ + Geranylgeranyl diphosphate  (stroma_0)
   Genes: unknown gene

22. dimethyallyl diphosphate:NADP+ oxidoreductase, EC 1.17.1.2
   NADPH + H+ + 1-Hydroxy-2-methyl-2-butenyl 4-diphosphate => H2O + NADP + DMAPP  (stroma_0)
   Genes: unknown gene

23. 1-hydroxy-2-methyl-2-(E)-butenyl 4-diphosphate reductase (dmpp), EC 1.17.1.2
   NADH + H+ + 1-Hydroxy-2-methyl-2-butenyl 4-diphosphate => H2O + NAD + DMAPP  (stroma_0)
   Genes: unknown gene

24. isopentenyl diphosphate NAD plus oxidoreductase d0, EC 1.17.1.2
   NADH + H+ + 1-Hydroxy-2-methyl-2-butenyl 4-diphosphate => H2O + NAD + Isopentenyldiphosphate  (stroma_0)
   Genes: unknown gene

Subsystem: Terpenoid backbone biosynthesis